Pantothenate and CoA biosynthesis in Homo sapiens
Subsystem of HOP62 (SysBioChalmers/EnzymeConstrained_humanModels), a genome-scale metabolic model of Homo sapiens. It holds 17 reactions and 13 genes.

reaction | equation | compartment | EC | gene rule | PMID
HMR_4500 | apo-[ACP] + CoA => [ACP] + H+ + PAP | cytosol | 2.7.8.- | AASDHPPT | 12815048, 4561013
HMR_4715 | ATP + pantetheine => ADP + H+ + phosphopantetheine | mitochondria | 2.7.1.33, 2.7.1.34 | PANK3 or PANK2 or PANK1 or PANK4 | 13163064, 15105273, 15659606
HMR_4734 | ATP + H+ + phosphopantetheine => dephospho-CoA + PPi | mitochondria | 2.7.7.3 | COASY | 11923312, 11994049, 13163064, 15893380
HMR_4058 | ATP + dephospho-CoA => ADP + CoA + H+ | mitochondria | 2.7.1.24 | COASY | 11923312, 11994049, 13163064, 15893380
HMR_4731 | (R)-4-phosphopantothenoyl-cysteine + ADP + H+ <=> ATP + N-pantothenoylcysteine | mitochondria | 2.7.1.33 | PANK3 or PANK2 or PANK1 or PANK4 | 10625688, 13630913, 15105273, 15659606, 16040613
HMR_4733 | (R)-4-phosphopantothenoyl-cysteine + H+ => CO2 + phosphopantetheine | mitochondria | 4.1.1.36 | PPCDC | 11923312, 13630913, 15893380, 4459135, 6061681
HMR_7731 | CoA + H2O => dephospho-CoA + Pi | lysosome | 3.1.3.2 | ACP2 | -
HMR_3871 | ATP + dephospho-CoA => ADP + CoA + H+ | cytosol | 2.7.1.24 | COASY | 11923312, 11994049, 13163064, 15893380
HMR_4714 | ATP + pantetheine => ADP + H+ + phosphopantetheine | cytosol | 2.7.1.33, 2.7.1.34 | PANK3 or PANK2 or PANK1 or PANK4 | 13163064, 15105273, 15659606
HMR_4727 | ATP + H+ + phosphopantetheine <=> dephospho-CoA + PPi | cytosol | 2.7.7.3 | COASY | 11923312, 11994049, 13163064, 15893380
HMR_4732 | dephospho-CoA + H2O => AMP + 2 H+ + phosphopantetheine | cytosol | 3.6.1.9 | ENPP1 | 11579996, 11946484
HMR_4716 | H+ + N-pantothenoylcysteine => CO2 + pantetheine | cytosol | 4.1.1.30 | GCDH or SYCE2 | 13163064
HMR_4717 | H2O + pantetheine <=> cysteamine + pantothenate | cytosol | 3.5.1.92 | VNN1 | 13163064
HMR_4718 | ATP + pantothenate => ADP + D-4-phosphopantothenate + H+ | cytosol | 2.7.1.33 | PANK3 or PANK2 or PANK1 or PANK4 | 10625688, 11923312, 13630913, 15105273, 15659606, 15893380, 16040613, 17242360, 2995137, 2999132, 4337331, 7084227
HMR_4723 | CTP + cysteine + D-4-phosphopantothenate => (R)-4-phosphopantothenoyl-cysteine + CMP + H+ + PPi | cytosol | 6.3.2.5 | PPCS | 11923312, 12906824, 15893380
HMR_4725 | (R)-4-phosphopantothenoyl-cysteine + H+ => CO2 + phosphopantetheine | cytosol | 4.1.1.36 | PPCDC | 11923312, 13630913, 15893380, 4459135, 6061681
HMR_4730 | (R)-4-phosphopantothenoyl-cysteine + ADP + H+ <=> ATP + N-pantothenoylcysteine | cytosol | 2.7.1.33 | PANK3 or PANK2 or PANK1 or PANK4 | 10625688, 13630913, 15105273, 15659606, 16040613

Genes: COASY, AASDHPPT, PANK3, PANK2, PANK1, PANK4, GCDH, SYCE2, VNN1, PPCS, PPCDC, ENPP1, ACP2